A KEGG organism pathway
Organism: Mycobacterium malmoense (Prokaryotes > Bacteria > Actinomycetota > Mycobacterium) (part 1 of 3)
Projected from a reference pathway through KEGG orthologs, so not all of it need apply to this organism.

[Reaction sequence 1]
Step 1: Pyruvate <=> (S)-2-Acetolactate. (S)-2-Acetolactate + CO2 <=> 2 Pyruvate (R00226, EC 2.2.1.6). Catalysed by acetolactate synthase I/II/III large subunit: K3U93_02070, K3U93_04590, K3U93_07555, K3U93_22355; acetolactate synthase I/III small subunit: ilvN (K3U93_07560).
Step 2: (S)-2-Acetolactate <=> 3-Hydroxy-3-methyl-2-oxobutanoic acid (R05071, EC 1.1.1.86). Catalysed by ketol-acid reductoisomerase: ilvC (K3U93_07565).
Step 3: 3-Hydroxy-3-methyl-2-oxobutanoic acid <=> (R)-2,3-Dihydroxy-3-methylbutanoate. (R)-2,3-Dihydroxy-3-methylbutanoate + NADP+ <=> 3-Hydroxy-3-methyl-2-oxobutanoic acid + NADPH + H+ (R04440, EC 1.1.1.86). Catalysed by ketol-acid reductoisomerase: ilvC.
* Alternative to steps 2-3: (S)-2-Acetolactate => (R)-2,3-Dihydroxy-3-methylbutanoate. (R)-2,3-Dihydroxy-3-methylbutanoate + NADP+ <=> (S)-2-Acetolactate + NADPH + H+ (R04439, EC 1.1.1.86). Catalysed by ketol-acid reductoisomerase: ilvC.
Step 4: (R)-2,3-Dihydroxy-3-methylbutanoate <=> 3-Methyl-2-oxobutanoic acid. (R)-2,3-Dihydroxy-3-methylbutanoate <=> 3-Methyl-2-oxobutanoic acid + H2O (R04441, EC 4.2.1.9). Catalysed by dihydroxy-acid dehydratase: ilvD (K3U93_01800).
Step 5: 3-Methyl-2-oxobutanoic acid <=> L-Valine. L-Valine + 2-Oxoglutarate <=> 3-Methyl-2-oxobutanoic acid + L-Glutamate (R01214, EC 2.6.1.42). Catalysed by branched-chain amino acid aminotransferase: K3U93_14635.
Step 6: New starting compound: 2-Oxobutanoate <=> (S)-2-Aceto-2-hydroxybutanoate. Pyruvate + 2-Oxobutanoate <=> (S)-2-Aceto-2-hydroxybutanoate + CO2 (R08648, EC 2.2.1.6). Catalysed by acetolactate synthase I/II/III large subunit: K3U93_02070, K3U93_04590, K3U93_07555, K3U93_22355; acetolactate synthase I/III small subunit: ilvN.
Step 7: (S)-2-Aceto-2-hydroxybutanoate <=> (R)-3-Hydroxy-3-methyl-2-oxopentanoate (R05069, EC 1.1.1.86). Catalysed by ketol-acid reductoisomerase: ilvC.
Step 8: (R)-3-Hydroxy-3-methyl-2-oxopentanoate <=> (R)-2,3-Dihydroxy-3-methylpentanoate. (R)-2,3-Dihydroxy-3-methylpentanoate + NADP+ <=> (R)-3-Hydroxy-3-methyl-2-oxopentanoate + NADPH + H+ (R05068, EC 1.1.1.86). Catalysed by ketol-acid reductoisomerase: ilvC.
Step 9: (R)-2,3-Dihydroxy-3-methylpentanoate <=> (S)-3-Methyl-2-oxopentanoic acid. (R)-2,3-Dihydroxy-3-methylpentanoate <=> (S)-3-Methyl-2-oxopentanoic acid + H2O (R05070, EC 4.2.1.9). Catalysed by dihydroxy-acid dehydratase: ilvD.
Step 10: (S)-3-Methyl-2-oxopentanoic acid <=> L-Isoleucine. L-Isoleucine + 2-Oxoglutarate <=> (S)-3-Methyl-2-oxopentanoic acid + L-Glutamate (R02199, EC 2.6.1.42). Catalysed by branched-chain amino acid aminotransferase: K3U93_14635.

[Reaction sequence 2]
Step 1: 5-Phospho-alpha-D-ribose 1-diphosphate <=> 1-(5-Phospho-D-ribosyl)-ATP. 1-(5-Phospho-D-ribosyl)-ATP + Diphosphate <=> ATP + 5-Phospho-alpha-D-ribose 1-diphosphate (R01071, EC 2.4.2.17). Catalysed by ATP phosphoribosyltransferase: hisG (K3U93_13960).
Step 2: 1-(5-Phospho-D-ribosyl)-ATP <=> Phosphoribosyl-AMP. 1-(5-Phospho-D-ribosyl)-ATP + H2O <=> Phosphoribosyl-AMP + Diphosphate (R04035, EC 3.6.1.31). Catalysed by phosphoribosyl-ATP pyrophosphohydrolase: K3U93_13965.
Step 3: Phosphoribosyl-AMP <=> 5-(5-Phospho-D-ribosylaminoformimino)-1-(5-phosphoribosyl)-imidazole-4-carboxamide. Phosphoribosyl-AMP + H2O <=> 5-(5-Phospho-D-ribosylaminoformimino)-1-(5-phosphoribosyl)-imidazole-4-carboxamide (R04037, EC 3.5.4.19). Catalysed by phosphoribosyl-AMP cyclohydrolase: hisI (K3U93_11050).
Step 4: 5-(5-Phospho-D-ribosylaminoformimino)-1-(5-phosphoribosyl)-imidazole-4-carboxamide <=> N-(5'-Phospho-D-1'-ribulosylformimino)-5-amino-1-(5''-phospho-D-ribosyl)-4-imidazolecarboxamide (R04640, EC 5.3.1.16). Catalysed by phosphoribosyl isomerase A: priA (K3U93_11035).
Step 5: N-(5'-Phospho-D-1'-ribulosylformimino)-5-amino-1-(5''-phospho-D-ribosyl)-4-imidazolecarboxamide <=> D-erythro-1-(Imidazol-4-yl)glycerol 3-phosphate. N-(5'-Phospho-D-1'-ribulosylformimino)-5-amino-1-(5''-phospho-D-ribosyl)-4-imidazolecarboxamide + L-Glutamine <=> D-erythro-1-(Imidazol-4-yl)glycerol 3-phosphate + 1-(5'-Phosphoribosyl)-5-amino-4-imidazolecarboxamide + L-Glutamate (R04558, EC 4.3.2.10). Catalysed by imidazole glycerol-phosphate synthase subunit HisF: hisF (K3U93_11045); imidazole glycerol-phosphate synthase subunit HisH: hisH (K3U93_11030).
Step 6: D-erythro-1-(Imidazol-4-yl)glycerol 3-phosphate <=> 3-(Imidazol-4-yl)-2-oxopropyl phosphate. D-erythro-1-(Imidazol-4-yl)glycerol 3-phosphate <=> 3-(Imidazol-4-yl)-2-oxopropyl phosphate + H2O (R03457, EC 4.2.1.19). Catalysed by imidazoleglycerol-phosphate dehydratase: hisB (K3U93_11025).
Step 7: 3-(Imidazol-4-yl)-2-oxopropyl phosphate <=> L-Histidinol phosphate. L-Histidinol phosphate + 2-Oxoglutarate <=> 3-(Imidazol-4-yl)-2-oxopropyl phosphate + L-Glutamate (R03243, EC 2.6.1.9). Catalysed by histidinol-phosphate aminotransferase: K3U93_04605, K3U93_11020, cobC (K3U93_14795), K3U93_23945.
Step 8: L-Histidinol phosphate <=> L-Histidinol. L-Histidinol phosphate + H2O <=> L-Histidinol + Orthophosphate (R03013, EC 3.1.3.15). Catalysed by histidinol-phosphatase: hisN (K3U93_06940).
Step 9: L-Histidinol <=> L-Histidinal. L-Histidinol + NAD+ <=> L-Histidinal + NADH + H+ (R03012, EC 1.1.1.23). Catalysed by histidinol dehydrogenase: hisD (K3U93_11015).
Step 10: L-Histidinal <=> L-Histidine. L-Histidinal + H2O + NAD+ <=> L-Histidine + NADH + H+ (R01163, EC 1.1.1.23). Catalysed by histidinol dehydrogenase: hisD.

[Reaction sequence 3]
Step 1: L-Glutamyl-tRNA(Glu) <=> (S)-4-Amino-5-oxopentanoate. L-Glutamyl-tRNA(Glu) + NADPH + H+ <=> (S)-4-Amino-5-oxopentanoate + tRNA(Glu) + NADP+ (R04109, EC 1.2.1.70). Catalysed by glutamyl-tRNA reductase: K3U93_20855.
Step 2: (S)-4-Amino-5-oxopentanoate <=> 5-Aminolevulinate. 5-Aminolevulinate <=> (S)-4-Amino-5-oxopentanoate (R02272, EC 5.4.3.8). Catalysed by glutamate-1-semialdehyde 2,1-aminomutase: hemL (K3U93_20770).
Step 3: 5-Aminolevulinate <=> Porphobilinogen. 2 5-Aminolevulinate <=> Porphobilinogen + 2 H2O (R00036, EC 4.2.1.24). Catalysed by porphobilinogen synthase: hemB (K3U93_20840).
Step 4: Porphobilinogen <=> Hydroxymethylbilane. 4 Porphobilinogen + H2O <=> Hydroxymethylbilane + 4 Ammonia (R00084, EC 2.5.1.61). Catalysed by hydroxymethylbilane synthase: hemC (K3U93_20850).
Step 5: Hydroxymethylbilane <=> Uroporphyrinogen III. Hydroxymethylbilane <=> Uroporphyrinogen III + H2O (R03165, EC 4.2.1.75). Catalysed by uroporphyrinogen-III synthase: K3U93_02300; uroporphyrinogen III methyltransferase / synthase: K3U93_20845.
Step 6: Uroporphyrinogen III <=> Precorrin 2. 2 S-Adenosyl-L-methionine + Uroporphyrinogen III <=> 2 S-Adenosyl-L-homocysteine + Precorrin 2 (R03194, EC 2.1.1.107). Catalysed by uroporphyrin-III C-methyltransferase / precorrin-2 dehydrogenase / sirohydrochlorin ferrochelatase: cobA (K3U93_08405); uroporphyrinogen III methyltransferase / synthase: K3U93_20845.
Step 7: Precorrin 2 <=> Sirohydrochlorin. Precorrin 2 + NAD+ <=> Sirohydrochlorin + NADH + H+ (R03947, EC 1.3.1.76). Catalysed by uroporphyrin-III C-methyltransferase / precorrin-2 dehydrogenase / sirohydrochlorin ferrochelatase: cobA.
Step 8: Sirohydrochlorin <=> Siroheme. Siroheme + 2 H+ <=> Fe2+ + Sirohydrochlorin (R02864, EC 4.99.1.4). Catalysed by uroporphyrin-III C-methyltransferase / precorrin-2 dehydrogenase / sirohydrochlorin ferrochelatase: cobA.

[Reaction sequence 4]
Step 1: Acetyl-CoA + Oxaloacetate <=> Citrate. Citrate + CoA <=> Acetyl-CoA + H2O + Oxaloacetate (R00351, EC 2.3.3.1, 2.3.3.5). Catalysed by citrate synthase: K3U93_20185, K3U93_20195, K3U93_23665.
Step 2: Citrate <=> cis-Aconitate. Citrate <=> cis-Aconitate + H2O (R01325, EC 4.2.1.3). Catalysed by aconitate hydratase: K3U93_10390.
Step 3: cis-Aconitate <=> Isocitrate. Isocitrate <=> cis-Aconitate + H2O (R01900, EC 4.2.1.3). Catalysed by aconitate hydratase: K3U93_10390.
Step 4: Isocitrate <=> Glyoxylate. Isocitrate <=> Succinate + Glyoxylate (R00479, EC 4.1.3.1). Catalysed by isocitrate/methylisocitrate lyase: aceA (K3U93_12990), aceA (K3U93_21050).
Step 5: Acetyl-CoA + Glyoxylate <=> (S)-Malate. (S)-Malate + CoA <=> Acetyl-CoA + H2O + Glyoxylate (R00472, EC 2.3.3.9). Catalysed by malate synthase: K3U93_12490.
Step 6: (S)-Malate <=> Oxaloacetate. (S)-Malate + NAD+ <=> Oxaloacetate + NADH + H+ (R00342, EC 1.1.1.37). Catalysed by malate dehydrogenase: K3U93_18010.

[Reaction sequence 5]
Step 1: L-Aspartate <=> 4-Phospho-L-aspartate. ATP + L-Aspartate <=> ADP + 4-Phospho-L-aspartate (R00480, EC 2.7.2.4). Catalysed by aspartate kinase: K3U93_23465.
Step 2: 4-Phospho-L-aspartate <=> L-Aspartate 4-semialdehyde. L-Aspartate 4-semialdehyde + Orthophosphate + NADP+ <=> 4-Phospho-L-aspartate + NADPH + H+ (R02291, EC 1.2.1.11). Catalysed by aspartate-semialdehyde dehydrogenase: K3U93_23460.
Step 3: L-Aspartate 4-semialdehyde <=> L-Homoserine. L-Homoserine + NAD+ <=> L-Aspartate 4-semialdehyde + NADH + H+ (R01773, EC 1.1.1.3). Catalysed by homoserine dehydrogenase: K3U93_17580. Alternatively: L-Homoserine + NADP+ <=> L-Aspartate 4-semialdehyde + NADPH + H+ (R01775, EC 1.1.1.3). Catalysed by homoserine dehydrogenase: K3U93_17580.
Step 4: L-Homoserine <=> O-Phospho-L-homoserine. ATP + L-Homoserine <=> ADP + O-Phospho-L-homoserine (R01771, EC 2.7.1.39). Catalysed by homoserine kinase: thrB (K3U93_17570).
Step 5: O-Phospho-L-homoserine <=> L-Threonine. O-Phospho-L-homoserine + H2O <=> L-Threonine + Orthophosphate (R01466, EC 4.2.3.1). Catalysed by threonine synthase: thrC (K3U93_17575).

[Reaction sequence 6]
Step 1: Ammonia <=> L-Glutamine. ATP + L-Glutamate + Ammonia <=> ADP + Orthophosphate + L-Glutamine (R00253, EC 6.3.1.2). Catalysed by glutamine synthetase: K3U93_08225, K3U93_11720, K3U93_12790, glnA (K3U93_14690), glnA (K3U93_14710).
Step 2: L-Glutamine <=> Carbamoyl phosphate. 2 ATP + L-Glutamine + HCO3- + H2O <=> 2 ADP + Orthophosphate + L-Glutamate + Carbamoyl phosphate (R00575, EC 6.3.5.5). Catalysed by carbamoyl-phosphate synthase large subunit: carB (K3U93_09955); carbamoyl-phosphate synthase small subunit: carA (K3U93_09950).
Step 3: Carbamoyl phosphate <=> L-Citrulline. Carbamoyl phosphate + L-Ornithine <=> Orthophosphate + L-Citrulline (R01398, EC 2.1.3.3). Catalysed by ornithine carbamoyltransferase: argF (K3U93_11385).
Step 4: L-Citrulline <=> N-(L-Arginino)succinate. ATP + L-Citrulline + L-Aspartate <=> AMP + Diphosphate + N-(L-Arginino)succinate (R01954, EC 6.3.4.5). Catalysed by argininosuccinate synthase: K3U93_11395.
Step 5: N-(L-Arginino)succinate <=> L-Arginine. N-(L-Arginino)succinate <=> Fumarate + L-Arginine (R01086, EC 4.3.2.1). Catalysed by argininosuccinate lyase: argH (K3U93_11400).
Step 6: L-Arginine <=> CO2 + Ammonia. L-Arginine + 2 H2O <=> L-Ornithine + CO2 + 2 Ammonia (R13308, EC 3.5.3.27). Catalysed by arginine dihydrolase: K3U93_15380.

[Reaction sequence 7]
Step 1: L-Valine <=> 3-Methyl-2-oxobutanoic acid. Reaction R01214 (K3U93_14635), as in step 5 of reaction sequence 1.
Step 2: 3-Methyl-2-oxobutanoic acid <=> 2-Dehydropantoate. 5,10-Methylenetetrahydrofolate + 3-Methyl-2-oxobutanoic acid + H2O <=> Tetrahydrofolate + 2-Dehydropantoate (R01226, EC 2.1.2.11). Catalysed by 3-methyl-2-oxobutanoate hydroxymethyltransferase: panB (K3U93_14730).
Step 3: 2-Dehydropantoate <=> (R)-Pantoate. (R)-Pantoate + NADP+ <=> 2-Dehydropantoate + NADPH + H+ (R02472, EC 1.1.1.169). Catalysed by 2-dehydropantoate 2-reductase: K3U93_09690, K3U93_11625.
Step 4: New starting compound: L-Aspartate <=> beta-Alanine. L-Aspartate <=> beta-Alanine + CO2 (R00489, EC 4.1.1.11, 4.1.1.15). Catalysed by aspartate 1-decarboxylase: K3U93_22900; glutamate decarboxylase: K3U93_04800.
Step 5: (R)-Pantoate + beta-Alanine <=> Pantothenate. ATP + (R)-Pantoate + beta-Alanine <=> AMP + Diphosphate + Pantothenate (R02473, EC 6.3.2.1). Catalysed by pantoate--beta-alanine ligase: panC (K3U93_22905).

[Reaction sequence 8]
Step 1: 3-Methyl-2-oxobutanoic acid + Acetyl-CoA <=> alpha-Isopropylmalate. alpha-Isopropylmalate + CoA <=> Acetyl-CoA + 3-Methyl-2-oxobutanoic acid + H2O (R01213, EC 2.3.3.13). Catalysed by 2-isopropylmalate synthase: leuA (K3U93_23470).
Step 2: alpha-Isopropylmalate <=> (2R,3S)-3-Isopropylmalate. alpha-Isopropylmalate <=> 2-Isopropylmaleate + H2O (R03968, EC 4.2.1.33). Catalysed by 3-isopropylmalate/(R)-2-methylmalate dehydratase large subunit: leuC (K3U93_07620); 3-isopropylmalate/(R)-2-methylmalate dehydratase small subunit: leuD (K3U93_07625). Then: (2R,3S)-3-Isopropylmalate <=> 2-Isopropylmaleate + H2O (R04001, EC 4.2.1.33). Catalysed by 3-isopropylmalate/(R)-2-methylmalate dehydratase large subunit: leuC; 3-isopropylmalate/(R)-2-methylmalate dehydratase small subunit: leuD.
Step 3: (2R,3S)-3-Isopropylmalate => 4-Methyl-2-oxopentanoate. (2R,3S)-3-Isopropylmalate + NAD+ <=> (2S)-2-Isopropyl-3-oxosuccinate + NADH + H+ (R04426, EC 1.1.1.85). Catalysed by 3-isopropylmalate dehydrogenase: K3U93_07580. Then: 4-Methyl-2-oxopentanoate + CO2 <=> (2S)-2-Isopropyl-3-oxosuccinate (R01652). Non-enzymatic.

[Reaction sequence 9]
Step 1: D-Glucose 1-phosphate <=> dTDP-glucose. dTTP + D-Glucose 1-phosphate <=> Diphosphate + dTDP-glucose (R02328, EC 2.7.7.24). Catalysed by glucose-1-phosphate thymidylyltransferase: rfbA (K3U93_02665).
Step 2: dTDP-glucose <=> dTDP-4-oxo-6-deoxy-D-glucose. dTDP-glucose <=> dTDP-4-oxo-6-deoxy-D-glucose + H2O (R06513, EC 4.2.1.46). Catalysed by dTDP-glucose 4,6-dehydratase: rfbB (K3U93_04650).
Step 3: dTDP-4-oxo-6-deoxy-D-glucose <=> dTDP-4-dehydro-beta-L-rhamnose (R06514, EC 5.1.3.13). Catalysed by dTDP-4-dehydrorhamnose 3,5-epimerase: rfbC (K3U93_04645).
Step 4: dTDP-4-dehydro-beta-L-rhamnose <=> dTDP-L-rhamnose. dTDP-L-rhamnose + NADP+ <=> dTDP-4-dehydro-beta-L-rhamnose + NADPH + H+ (R02777, EC 1.1.1.133). Catalysed by dTDP-4-dehydrorhamnose reductase: rfbD (K3U93_05750).

[Reaction sequence 10]
Step 1: L-Glutamate + L-Cysteine => gamma-L-Glutamyl-L-cysteine. ATP + L-Glutamate + L-Cysteine <=> ADP + Orthophosphate + gamma-L-Glutamyl-L-cysteine (R00894, EC 6.3.2.2). Catalysed by glutamate---cysteine ligase: egtA (K3U93_23425).
Step 2: New starting compound: L-Histidine => Hercynine. L-Histidine + 3 S-Adenosyl-L-methionine + H+ <=> Hercynine + 3 S-Adenosyl-L-homocysteine (R01169, EC 2.1.1.44). Catalysed by L-histidine Nalpha-methyltransferase: egtD (K3U93_23410).
Step 3: gamma-L-Glutamyl-L-cysteine + Hercynine => gamma-L-Glutamyl-S-(hercyn-2-yl)-L-cysteine S-oxide. Hercynine + gamma-L-Glutamyl-L-cysteine + Oxygen <=> gamma-L-Glutamyl-S-(hercyn-2-yl)-L-cysteine S-oxide + H2O (R11013, EC 1.14.99.50). Catalysed by gamma-glutamyl hercynylcysteine S-oxide synthase: egtB (K3U93_23420).
Step 4: gamma-L-Glutamyl-S-(hercyn-2-yl)-L-cysteine S-oxide => S-(Hercyn-2-yl)-L-cysteine S-oxide. gamma-L-Glutamyl-S-(hercyn-2-yl)-L-cysteine S-oxide + H2O <=> S-(Hercyn-2-yl)-L-cysteine S-oxide + L-Glutamate (R11021, EC 3.5.1.118). Catalysed by gamma-glutamyl hercynylcysteine S-oxide hydrolase: egtC (K3U93_23415).
Step 5: S-(Hercyn-2-yl)-L-cysteine S-oxide => Ergothioneine. S-(Hercyn-2-yl)-L-cysteine S-oxide + Reduced acceptor <=> Ergothioneine + Pyruvate + Ammonia + Acceptor (R11023, EC 4.4.1.36). Catalysed by hercynylcysteine S-oxide lyase: egtE (K3U93_23405).

[Reaction sequence 11]
Step 1: L-Serine <=> O-Acetyl-L-serine. L-Serine + Acetyl-CoA <=> O-Acetyl-L-serine + CoA (R00586, EC 2.3.1.30). Catalysed by serine O-acetyltransferase: cysE (K3U93_15545).
Step 2: O-Acetyl-L-serine + Hydrogen sulfide <=> L-Cysteine. O-Acetyl-L-serine + Hydrogen sulfide <=> L-Cysteine + Acetate (R00897, EC 2.5.1.47). Catalysed by cysteine synthase: cysK (K3U93_15540).

[Reaction sequence 12 (genes listed for only part of it)]
Step 1: L-Glutamate <=> L-Glutamyl-tRNA(Glu). tRNA(Glu) + L-Glutamate + ATP <=> L-Glutamyl-tRNA(Glu) + Diphosphate + AMP (R05578, EC 6.1.1.17). Catalysed by glutamyl-tRNA synthetase: gltX (K3U93_07595).
Step 2: L-Glutamyl-tRNA(Glu) <=> (S)-4-Amino-5-oxopentanoate. Reaction R04109 (K3U93_20855), as in step 1 of reaction sequence 3.
Step 3: (S)-4-Amino-5-oxopentanoate <=> 5-Aminolevulinate. Reaction R02272 (hemL), as in step 2 of reaction sequence 3.
Step 4: 5-Aminolevulinate <=> Porphobilinogen. Reaction R00036 (hemB), as in step 3 of reaction sequence 3.
Step 5: Porphobilinogen <=> Hydroxymethylbilane. Reaction R00084 (hemC), as in step 4 of reaction sequence 3.
Step 6: Hydroxymethylbilane <=> Uroporphyrinogen III. Reaction R03165 (K3U93_02300, K3U93_20845), as in step 5 of reaction sequence 3.
Step 7: Uroporphyrinogen III <=> Coproporphyrinogen III. Uroporphyrinogen III <=> Coproporphyrinogen III + 4 CO2 (R03197, EC 4.1.1.37). Catalysed by uroporphyrinogen decarboxylase: hemE (K3U93_09045).
Step 8: Coproporphyrinogen III <=> Protoporphyrinogen IX. Reaction R03220 or R06895. No gene is listed for this step.
Step 9: Protoporphyrinogen IX <=> Protoporphyrin. Protoporphyrinogen IX + 3 Oxygen <=> Protoporphyrin + 3 Hydrogen peroxide (R03222, EC 1.3.3.4). Catalysed by protoporphyrinogen/coproporphyrinogen III oxidase: K3U93_09050.
Step 10: Protoporphyrin <=> Heme. Protoporphyrin + Fe2+ <=> Heme + 2 H+ (R00310, EC 4.98.1.1). Catalysed by protoporphyrin/coproporphyrin ferrochelatase: K3U93_10440.

[Reaction sequence 13 (genes listed for only part of it)]
Step 1: GTP <=> 2,5-Diamino-6-(5-phospho-D-ribosylamino)pyrimidin-4(3H)-one. GTP + 4 H2O <=> Formate + 2,5-Diamino-6-(5-phospho-D-ribosylamino)pyrimidin-4(3H)-one + 2 Orthophosphate (R00425, EC 3.5.4.25). Catalysed by 3,4-dihydroxy 2-butanone 4-phosphate synthase / GTP cyclohydrolase II: K3U93_10070, ribB (K3U93_16410).
Step 2: 2,5-Diamino-6-(5-phospho-D-ribosylamino)pyrimidin-4(3H)-one <=> 5-Amino-6-(5'-phosphoribosylamino)uracil. 2,5-Diamino-6-(5-phospho-D-ribosylamino)pyrimidin-4(3H)-one + H2O <=> 5-Amino-6-(5'-phosphoribosylamino)uracil + Ammonia (R03459, EC 3.5.4.26). Catalysed by diaminohydroxyphosphoribosylaminopyrimidine deaminase / 5-amino-6-(5-phosphoribosylamino)uracil reductase: ribD (K3U93_10050).
Step 3: 5-Amino-6-(5'-phosphoribosylamino)uracil <=> 5-Amino-6-(5'-phospho-D-ribitylamino)uracil. 5-Amino-6-(5'-phospho-D-ribitylamino)uracil + NADP+ <=> 5-Amino-6-(5'-phosphoribosylamino)uracil + NADPH + H+ (R03458, EC 1.1.1.193). Catalysed by diaminohydroxyphosphoribosylaminopyrimidine deaminase / 5-amino-6-(5-phosphoribosylamino)uracil reductase: ribD.
Step 4: 5-Amino-6-(5'-phospho-D-ribitylamino)uracil <=> 5-Amino-6-(1-D-ribitylamino)uracil. Reaction R07280. No gene is listed for this step.
Step 5: New starting compound: D-Ribulose 5-phosphate <=> L-3,4-Dihydroxybutan-2-one 4-phosphate. D-Ribulose 5-phosphate <=> L-3,4-Dihydroxybutan-2-one 4-phosphate + Formate (R07281, EC 4.1.99.12). Catalysed by 3,4-dihydroxy 2-butanone 4-phosphate synthase / GTP cyclohydrolase II: K3U93_10070, ribB.
Step 6: 5-Amino-6-(1-D-ribitylamino)uracil + L-3,4-Dihydroxybutan-2-one 4-phosphate <=> 6,7-Dimethyl-8-(D-ribityl)lumazine. 5-Amino-6-(1-D-ribitylamino)uracil + L-3,4-Dihydroxybutan-2-one 4-phosphate <=> 6,7-Dimethyl-8-(D-ribityl)lumazine + 2 H2O + Orthophosphate (R04457, EC 2.5.1.78). Catalysed by 6,7-dimethyl-8-ribityllumazine synthase: ribH (K3U93_10075).
Step 7: 6,7-Dimethyl-8-(D-ribityl)lumazine <=> Riboflavin. 2 6,7-Dimethyl-8-(D-ribityl)lumazine <=> Riboflavin + 5-Amino-6-(1-D-ribitylamino)uracil (R00066, EC 2.5.1.9). Catalysed by riboflavin synthase: K3U93_10065.
Step 8: Riboflavin <=> FMN. ATP + Riboflavin <=> ADP + FMN (R00549, EC 2.7.1.26). Catalysed by riboflavin kinase / FMN adenylyltransferase: K3U93_08515.
Step 9: FMN <=> FAD. ATP + FMN <=> Diphosphate + FAD (R00161, EC 2.7.7.2). Catalysed by riboflavin kinase / FMN adenylyltransferase: K3U93_08515.

[Reaction sequence 14 (genes listed for only part of it)]
Step 1: Chorismate <=> Isochorismate (R01717, EC 5.4.4.2). Catalysed by isochorismate synthase: K3U93_06050.
Step 2: Isochorismate <=> 2-Succinyl-5-enolpyruvyl-6-hydroxy-3-cyclohexene-1-carboxylate. Isochorismate + 2-Oxoglutarate <=> 2-Succinyl-5-enolpyruvyl-6-hydroxy-3-cyclohexene-1-carboxylate + CO2 (R08165, EC 2.2.1.9). Catalysed by 2-succinyl-5-enolpyruvyl-6-hydroxy-3-cyclohexene-1-carboxylate synthase: menD (K3U93_20605).
Step 3: 2-Succinyl-5-enolpyruvyl-6-hydroxy-3-cyclohexene-1-carboxylate <=> (1R,6R)-6-Hydroxy-2-succinylcyclohexa-2,4-diene-1-carboxylate. Reaction R08166. No gene is listed for this step.
Step 4: (1R,6R)-6-Hydroxy-2-succinylcyclohexa-2,4-diene-1-carboxylate <=> 2-Succinylbenzoate. 2-Succinylbenzoate + H2O <=> (1R,6R)-6-Hydroxy-2-succinylcyclohexa-2,4-diene-1-carboxylate (R04031, EC 4.2.1.113). Catalysed by o-succinylbenzoate synthase: K3U93_20615.
Step 5: 2-Succinylbenzoate <=> 2-Succinylbenzoyl-CoA. ATP + 2-Succinylbenzoate + CoA <=> AMP + Diphosphate + 2-Succinylbenzoyl-CoA (R04030, EC 6.2.1.26). Catalysed by o-succinylbenzoate---CoA ligase: menE (K3U93_20675).
Step 6: 2-Succinylbenzoyl-CoA <=> 1,4-Dihydroxy-2-naphthoyl-CoA. 2-Succinylbenzoyl-CoA <=> 1,4-Dihydroxy-2-naphthoyl-CoA + H2O (R07263, EC 4.1.3.36). Catalysed by naphthoate synthase: K3U93_20645.
Step 7: 1,4-Dihydroxy-2-naphthoyl-CoA <=> 1,4-Dihydroxy-2-naphthoate. 1,4-Dihydroxy-2-naphthoyl-CoA + H2O <=> 1,4-Dihydroxy-2-naphthoate + CoA (R07262, EC 3.1.2.28). Catalysed by 1,4-dihydroxy-2-naphthoyl-CoA hydrolase: K3U93_12545.
Step 8: 1,4-Dihydroxy-2-naphthoate + all-trans-Polyprenyl diphosphate <=> Demethylmenaquinol. all-trans-Polyprenyl diphosphate + 1,4-Dihydroxy-2-naphthoate <=> Demethylmenaquinol + Diphosphate + CO2 (R10757, EC 2.5.1.74). Catalysed by 1,4-dihydroxy-2-naphthoate polyprenyltransferase: K3U93_20715, K3U93_21030.
Step 9: Demethylmenaquinol <=> Menaquinol. Demethylmenaquinol + S-Adenosyl-L-methionine <=> Menaquinol + S-Adenosyl-L-homocysteine (R09736, EC 2.1.1.163). Catalysed by demethylmenaquinone methyltransferase / 2-methoxy-6-polyprenyl-1,4-benzoquinol methylase: K3U93_20585.

[Reaction sequence 15 (genes listed for only part of it)]
Step 1: D-Glyceraldehyde 3-phosphate + Pyruvate <=> 1-Deoxy-D-xylulose 5-phosphate. Pyruvate + D-Glyceraldehyde 3-phosphate <=> 1-Deoxy-D-xylulose 5-phosphate + CO2 (R05636, EC 2.2.1.7). Catalysed by 1-deoxy-D-xylulose-5-phosphate synthase: dxs (K3U93_09025).
Step 2: 1-Deoxy-D-xylulose 5-phosphate <=> 2-C-Methyl-D-erythritol 4-phosphate. 2-C-Methyl-D-erythritol 4-phosphate + NADP+ <=> 1-Deoxy-D-xylulose 5-phosphate + NADPH + H+ (R05688, EC 1.1.1.267). Catalysed by 1-deoxy-D-xylulose-5-phosphate reductoisomerase: dxr (K3U93_08150).
Step 3: 2-C-Methyl-D-erythritol 4-phosphate <=> 4-(Cytidine 5'-diphospho)-2-C-methyl-D-erythritol. 2-C-Methyl-D-erythritol 4-phosphate + CTP <=> 4-(Cytidine 5'-diphospho)-2-C-methyl-D-erythritol + Diphosphate (R05633, EC 2.7.7.60). Catalysed by 2-C-methyl-D-erythritol 4-phosphate cytidylyltransferase: ispD (K3U93_22775).
Step 4: 4-(Cytidine 5'-diphospho)-2-C-methyl-D-erythritol <=> 2-Phospho-4-(cytidine 5'-diphospho)-2-C-methyl-D-erythritol. 4-(Cytidine 5'-diphospho)-2-C-methyl-D-erythritol + ATP <=> 2-Phospho-4-(cytidine 5'-diphospho)-2-C-methyl-D-erythritol + ADP (R05634, EC 2.7.1.148). Catalysed by 4-diphosphocytidyl-2-C-methyl-D-erythritol kinase: K3U93_19425.
Step 5: 2-Phospho-4-(cytidine 5'-diphospho)-2-C-methyl-D-erythritol <=> 2-C-Methyl-D-erythritol 2,4-cyclodiphosphate. 2-Phospho-4-(cytidine 5'-diphospho)-2-C-methyl-D-erythritol <=> 2-C-Methyl-D-erythritol 2,4-cyclodiphosphate + CMP (R05637, EC 4.6.1.12). Catalysed by 2-C-methyl-D-erythritol 2,4-cyclodiphosphate synthase: ispF (K3U93_22770).
Step 6: 2-C-Methyl-D-erythritol 2,4-cyclodiphosphate <=> 1-Hydroxy-2-methyl-2-butenyl 4-diphosphate. 2-C-Methyl-D-erythritol 2,4-cyclodiphosphate + 2 Reduced ferredoxin <=> 1-Hydroxy-2-methyl-2-butenyl 4-diphosphate + H2O + 2 Oxidized ferredoxin (R08689, EC 1.17.7.1). Catalysed by (E)-4-hydroxy-3-methylbut-2-enyl-diphosphate synthase: ispG (K3U93_08160). Alternatively: 1-Hydroxy-2-methyl-2-butenyl 4-diphosphate + H2O + Oxidized flavodoxin <=> 2-C-Methyl-D-erythritol 2,4-cyclodiphosphate + Reduced flavodoxin (R10859, EC 1.17.7.3). Catalysed by (E)-4-hydroxy-3-methylbut-2-enyl-diphosphate synthase: ispG.
Step 7: 1-Hydroxy-2-methyl-2-butenyl 4-diphosphate <=> Isopentenyl diphosphate. 1-Hydroxy-2-methyl-2-butenyl 4-diphosphate + 2 Reduced ferredoxin + 2 H+ <=> Isopentenyl diphosphate + 2 Oxidized ferredoxin + H2O (R05884, EC 1.17.7.4). Catalysed by 4-hydroxy-3-methylbut-2-en-1-yl diphosphate reductase: K3U93_18990.
Step 8: Isopentenyl diphosphate <=> Dimethylallyl diphosphate. Reaction R01123. No gene is listed for this step.

[Reaction sequence 16 (genes listed for only part of it)]
Step 1: L-Aspartate <=> 4-Phospho-L-aspartate. Reaction R00480 (K3U93_23465), as in step 1 of reaction sequence 5.
Step 2: 4-Phospho-L-aspartate <=> L-Aspartate 4-semialdehyde. Reaction R02291 (K3U93_23460), as in step 2 of reaction sequence 5.
Step 3: L-Aspartate 4-semialdehyde <=> (2S,4S)-4-Hydroxy-2,3,4,5-tetrahydrodipicolinate. L-Aspartate 4-semialdehyde + Pyruvate <=> (2S,4S)-4-Hydroxy-2,3,4,5-tetrahydrodipicolinate + H2O (R10147, EC 4.3.3.7). Catalysed by 4-hydroxy-tetrahydrodipicolinate synthase: dapA (K3U93_08700), K3U93_09675, K3U93_17185.
Step 4: (2S,4S)-4-Hydroxy-2,3,4,5-tetrahydrodipicolinate <=> 2,3,4,5-Tetrahydrodipicolinate. 2,3,4,5-Tetrahydrodipicolinate + NAD+ + H2O <=> (2S,4S)-4-Hydroxy-2,3,4,5-tetrahydrodipicolinate + NADH + H+ (R04198, EC 1.17.1.8). Catalysed by 4-hydroxy-tetrahydrodipicolinate reductase: K3U93_08575, dapB (K3U93_08600). Alternatively: 2,3,4,5-Tetrahydrodipicolinate + NADP+ + H2O <=> (2S,4S)-4-Hydroxy-2,3,4,5-tetrahydrodipicolinate + NADPH + H+ (R04199, EC 1.17.1.8). Catalysed by 4-hydroxy-tetrahydrodipicolinate reductase: K3U93_08575, dapB.
Step 5: 2,3,4,5-Tetrahydrodipicolinate <=> LL-2,6-Diaminoheptanedioate. Reaction R07613. No gene is listed for this step.
Step 6: LL-2,6-Diaminoheptanedioate <=> meso-2,6-Diaminoheptanedioate (R02735, EC 5.1.1.7). Catalysed by diaminopimelate epimerase: dapF (K3U93_08835).
Step 7: meso-2,6-Diaminoheptanedioate <=> L-Lysine. meso-2,6-Diaminoheptanedioate <=> L-Lysine + CO2 (R00451, EC 4.1.1.20). Catalysed by diaminopimelate decarboxylase: lysA (K3U93_17585), lysA (K3U93_19370).

[Reaction sequence 17 (genes listed for only part of it)]
Step 1: Phosphoenolpyruvate + D-Erythrose 4-phosphate <=> 2-Dehydro-3-deoxy-D-arabino-heptonate 7-phosphate. Phosphoenolpyruvate + D-Erythrose 4-phosphate + H2O <=> 2-Dehydro-3-deoxy-D-arabino-heptonate 7-phosphate + Orthophosphate (R01826, EC 2.5.1.54). Catalysed by 3-deoxy-7-phosphoheptulonate synthase: K3U93_14355.
Step 2: 2-Dehydro-3-deoxy-D-arabino-heptonate 7-phosphate <=> 3-Dehydroquinate. 2-Dehydro-3-deoxy-D-arabino-heptonate 7-phosphate <=> 3-Dehydroquinate + Orthophosphate (R03083, EC 4.2.3.4). Catalysed by 3-dehydroquinate synthase: aroB (K3U93_09815).
Step 3: 3-Dehydroquinate <=> 3-Dehydroshikimate. 3-Dehydroquinate <=> 3-Dehydroshikimate + H2O (R03084, EC 4.2.1.10). Catalysed by 3-dehydroquinate dehydratase II: aroQ (K3U93_09820).
Step 4: 3-Dehydroshikimate <=> Shikimate. Reaction R02413. No gene is listed for this step.
Step 5: Shikimate <=> Shikimate 3-phosphate. ATP + Shikimate <=> ADP + Shikimate 3-phosphate (R02412, EC 2.7.1.71). Catalysed by shikimate kinase: K3U93_09810.
Step 6: Shikimate 3-phosphate <=> 5-O-(1-Carboxyvinyl)-3-phosphoshikimate. Phosphoenolpyruvate + Shikimate 3-phosphate <=> Orthophosphate + 5-O-(1-Carboxyvinyl)-3-phosphoshikimate (R03460, EC 2.5.1.19). Catalysed by 3-phosphoshikimate 1-carboxyvinyltransferase: aroA (K3U93_05970).
Step 7: 5-O-(1-Carboxyvinyl)-3-phosphoshikimate <=> Chorismate. 5-O-(1-Carboxyvinyl)-3-phosphoshikimate <=> Chorismate + Orthophosphate (R01714, EC 4.2.3.5). Catalysed by chorismate synthase: aroC (K3U93_09805).

[Reaction sequence 18 (genes listed for only part of it)]
Step 1: Chorismate <=> Anthranilate. Chorismate + Ammonia <=> Anthranilate + Pyruvate + H2O (R00985, EC 4.1.3.27). Catalysed by anthranilate synthase component I: K3U93_11070. Alternatively: Chorismate + L-Glutamine <=> Anthranilate + Pyruvate + L-Glutamate (R00986, EC 4.1.3.27). Catalysed by anthranilate synthase component I: K3U93_11070.
Step 2: Anthranilate <=> N-(5-Phospho-D-ribosyl)anthranilate. Reaction R01073. No gene is listed for this step.
Step 3: N-(5-Phospho-D-ribosyl)anthranilate <=> 1-(2-Carboxyphenylamino)-1-deoxy-D-ribulose 5-phosphate (R03509, EC 5.3.1.24). Catalysed by phosphoribosyl isomerase A: priA.
Step 4: 1-(2-Carboxyphenylamino)-1-deoxy-D-ribulose 5-phosphate <=> Indoleglycerol phosphate. 1-(2-Carboxyphenylamino)-1-deoxy-D-ribulose 5-phosphate <=> Indoleglycerol phosphate + CO2 + H2O (R03508, EC 4.1.1.48). Catalysed by indole-3-glycerol phosphate synthase: trpC (K3U93_11080).
Step 5: Indoleglycerol phosphate <=> L-Tryptophan. L-Serine + Indoleglycerol phosphate <=> L-Tryptophan + D-Glyceraldehyde 3-phosphate + H2O (R02722, EC 4.2.1.20). Catalysed by tryptophan synthase alpha chain: trpA (K3U93_11090); tryptophan synthase beta chain: trpB (K3U93_11085).

[Reaction sequence 19 (genes listed for only part of it)]
Step 1: D-Glucose 1-phosphate <=> ADP-glucose. ATP + D-Glucose 1-phosphate <=> Diphosphate + ADP-glucose (R00948, EC 2.7.7.27). Catalysed by glucose-1-phosphate adenylyltransferase: glgC (K3U93_18125).
Step 2: ADP-glucose <=> Amylose. Reaction R02421. No gene is listed for this step.
Step 3: Amylose <=> Starch (R02110, EC 2.4.1.18). Catalysed by 1,4-alpha-glucan branching enzyme: glgB (K3U93_17410); 1,4-alpha-glucan branching enzyme: K3U93_07425.
Step 4: Starch <=> Maltodextrin. Starch + n H2O <=> (n+1) Maltodextrin (R11261, EC 3.2.1.68). Catalysed by isoamylase: glgX (K3U93_06600), glgX (K3U93_10930).

The pathway described above: Biosynthesis of secondary metabolites - Mycobacterium malmoense
KEGG pathway mmam01110
Class: Pathway map
